lane121s003972_shovill (franciscozorrilla/soil_auxo): Fatty acid synthesis
Organism: an organism or community that the file does not name
4 reactions and 13 genes.
The model file names no subsystems; reactions are grouped by the subsystem or pathway that their identifiers have in BiGG, VMH, KEGG or MetaCyc, so a group may be only a fragment of its pathway.

1. Fatty acid biosynthesis (n-C14:1)
   Dodecanoyl-ACP (n-C12:0ACP) + 2 H+ + Malonyl-[acyl-carrier protein] + NADPH -> Acyl carrier protein + CO2 + H2O + NADP+ + Cis-tetradec-7-enoyl-[acyl-carrier protein] (n-C14:1)  (cytosol)
   Genes: (contig00002_679 and contig00003_37 and contig00003_42) or (contig00001_700 and contig00002_679 and contig00003_37 and contig00003_42)

2. B-ketoacyl synthetase (octadecanoate), EC 2.3.1.41
   Acetyl-CoA + 23 H+ + 8 Malonyl CoA + 16 NADPH -> 8 CO2 + 9 CoA + 7 H2O + 16 NADP+ + Octadecanoate (n-C18:0)  (cytosol)
   Genes: (contig00001_564 and contig00003_160 and contig00003_161 and contig00005_143 and contig00005_260 and contig00006_11) or (contig00003_160 and contig00003_161 and contig00004_166 and contig00005_102 and contig00005_143 and contig00005_144)

3. B-ketoacyl synthetase (n-C18:1)
   Acetyl-CoA + 22 H+ + 8 Malonyl CoA + 15 NADPH -> 8 CO2 + 9 CoA + 7 H2O + 15 NADP+ + Octadecenoate (n-C18:1)  (cytosol)
   Genes: (contig00001_564 and contig00003_160 and contig00003_161 and contig00005_143 and contig00005_260 and contig00006_11) or (contig00003_160 and contig00003_161 and contig00004_166 and contig00005_102 and contig00005_143 and contig00005_144)

4. B-ketoacyl synthetase (n-C16:1)
   Acetyl-CoA + 19 H+ + 7 Malonyl CoA + 13 NADPH -> 7 CO2 + 8 CoA + 6 H2O + Hexadecenoate (n-C16:1) + 13 NADP+  (cytosol)
   Genes: (contig00001_564 and contig00003_160 and contig00003_161 and contig00005_143 and contig00005_260 and contig00006_11) or (contig00003_160 and contig00003_161 and contig00004_166 and contig00005_102 and contig00005_143 and contig00005_144)